Pathway: Cysteine and methionine metabolism - Staphylococcus aureus MS4
KEGG pathway sams00270
Organism: Staphylococcus aureus MS4 (Prokaryotes > Bacteria > Bacilli > Staphylococcus)
Projected from a reference pathway through KEGG orthologs, so not all of it need apply to this organism.
Class: Metabolism > Amino acid metabolism

[Methionine biosynthesis, aspartate => homoserine => methionine (module M00017, complete in this genome)]
Step 1: L-Aspartate => 4-Phospho-L-aspartate. ATP + L-Aspartate <=> ADP + 4-Phospho-L-aspartate (R00480, EC 2.7.2.4). Catalysed by aspartate kinase: NI36_06530, NI36_06870.
Step 2: 4-Phospho-L-aspartate => L-Aspartate 4-semialdehyde. L-Aspartate 4-semialdehyde + Orthophosphate + NADP+ <=> 4-Phospho-L-aspartate + NADPH + H+ (R02291, EC 1.2.1.11). Catalysed by aspartate-semialdehyde dehydrogenase: NI36_06875.
Step 3: L-Aspartate 4-semialdehyde <=> L-Homoserine. L-Homoserine + NAD+ <=> L-Aspartate 4-semialdehyde + NADH + H+ (R01773, EC 1.1.1.3). Catalysed by homoserine dehydrogenase: NI36_06535. Alternatively: L-Homoserine + NADP+ <=> L-Aspartate 4-semialdehyde + NADPH + H+ (R01775, EC 1.1.1.3). Catalysed by homoserine dehydrogenase: NI36_06535.
Step 4: L-Homoserine <=> O-Succinyl-L-homoserine. Succinyl-CoA + L-Homoserine <=> CoA + O-Succinyl-L-homoserine (R01777, EC 2.3.1.46). Catalysed by homoserine O-acetyltransferase/O-succinyltransferase: NI36_00065.
Step 5: O-Succinyl-L-homoserine => L-Cystathionine. O-Succinyl-L-homoserine + L-Cysteine <=> L-Cystathionine + Succinate (R03260, EC 2.5.1.48). Catalysed by cystathionine gamma-synthase: NI36_01705.
Step 6: From the product of step 3: L-Homoserine => O-Phospho-L-homoserine. ATP + L-Homoserine <=> ADP + O-Phospho-L-homoserine (R01771, EC 2.7.1.39). Catalysed by homoserine kinase: NI36_06545.
Step 7: O-Phospho-L-homoserine => L-Cystathionine. Reaction R13363. No gene is listed for this step.
Step 8: L-Cystathionine => L-Homocysteine. L-Cystathionine + H2O <=> L-Homocysteine + Ammonia + Pyruvate (R01286, EC 4.4.1.13). Catalysed by cysteine-S-conjugate beta-lyase: NI36_01700.
Step 9: L-Homocysteine => L-Methionine. 5-Methyltetrahydrofolate + L-Homocysteine <=> Tetrahydrofolate + L-Methionine (R00946, EC 2.1.1.13). Catalysed by methionine synthase / methylenetetrahydrofolate reductase (NADH): NI36_01695. Alternatively: 5-Methyltetrahydropteroyltri-L-glutamate + L-Homocysteine <=> Tetrahydropteroyltri-L-glutamate + L-Methionine (R04405, EC 2.1.1.14). Catalysed by 5-methyltetrahydropteroyltriglutamate--homocysteine methyltransferase: NI36_01690.

[Cysteine biosynthesis, serine => cysteine (module M00021, complete in this genome)]
Step 1: L-Serine <=> O-Acetyl-L-serine. L-Serine + Acetyl-CoA <=> O-Acetyl-L-serine + CoA (R00586, EC 2.3.1.30). Catalysed by serine O-acetyltransferase: NI36_02630.
Step 2: O-Acetyl-L-serine + Hydrogen sulfide => L-Cysteine. O-Acetyl-L-serine + Hydrogen sulfide <=> L-Cysteine + Acetate (R00897, EC 2.5.1.47). Catalysed by cysteine synthase: NI36_02460.

[Cysteine biosynthesis, methionine => cysteine (module M00609, partly present)]
Step 1: L-Methionine => S-Adenosyl-L-methionine. Orthophosphate + Diphosphate + S-Adenosyl-L-methionine <=> ATP + L-Methionine + H2O (R00177, EC 2.5.1.6). Catalysed by S-adenosylmethionine synthetase: NI36_09570.
Step 2: S-Adenosyl-L-methionine => S-Adenosyl-L-homocysteine. Reaction R10404. No gene is listed for this step.
Step 3: S-Adenosyl-L-homocysteine => S-Ribosyl-L-homocysteine. S-Adenosyl-L-homocysteine + H2O <=> S-Ribosyl-L-homocysteine + Adenine (R00194, EC 3.2.2.9). Catalysed by adenosylhomocysteine nucleosidase: NI36_08600.
Step 4: S-Ribosyl-L-homocysteine => L-Homocysteine. S-Ribosyl-L-homocysteine <=> (S)-4,5-Dihydroxypentane-2,3-dione + L-Homocysteine (R01291, EC 4.4.1.21). Catalysed by S-ribosylhomocysteine lyase: NI36_10480.
Step 5: L-Homocysteine => L-Cystathionine. O-Acetyl-L-serine + L-Homocysteine <=> L-Cystathionine + Acetate (R10305, EC 2.5.1.134). Catalysed by cystathionine beta-synthase (O-acetyl-L-serine): NI36_02150.
Step 6: L-Cystathionine <=> L-Cysteine. L-Cystathionine + H2O <=> L-Cysteine + Ammonia + 2-Oxobutanoate (R01001, EC 4.4.1.1). Catalysed by cystathionine gamma-lyase / homocysteine desulfhydrase: NI36_02155.

[Further reactions]
  5'-Methylthioadenosine => 5-Methylthio-D-ribose. 5'-Methylthioadenosine + H2O <=> Adenine + 5-Methylthio-D-ribose (R01401, EC 3.2.2.9). Catalysed by adenosylhomocysteine nucleosidase: NI36_08600.
  5'-Methylthioadenosine => S-Methyl-5-thio-D-ribose 1-phosphate. 5'-Methylthioadenosine + Orthophosphate <=> Adenine + S-Methyl-5-thio-D-ribose 1-phosphate (R01402, EC 2.4.2.28). Catalysed by purine-nucleoside/S-methyl-5'-thioadenosine phosphorylase / adenosine deaminase: NI36_05760.
  4-Methylthio-2-oxobutanoic acid <=> L-Methionine. L-Glutamine + 4-Methylthio-2-oxobutanoic acid <=> 2-Oxoglutaramate + L-Methionine (R12507, EC 2.6.1.117). Catalysed by L-glutamine---4-(methylsulfanyl)-2-oxobutanoate aminotransferase: NI36_12810.
  L-Homoserine => O-Acetyl-L-homoserine. Acetyl-CoA + L-Homoserine <=> CoA + O-Acetyl-L-homoserine (R01776, EC 2.3.1.31). Catalysed by homoserine O-acetyltransferase/O-succinyltransferase: NI36_00065.
  O-Acetyl-L-homoserine => L-Homocysteine. O-Acetyl-L-homoserine + Thiosulfate + Thioredoxin + H+ <=> L-Homocysteine + Sulfite + Thioredoxin disulfide + Acetate (R02026). Catalysed by cystathionine gamma-synthase: NI36_01705.
  O-Acetyl-L-homoserine => L-Cystathionine. O-Acetyl-L-homoserine + L-Cysteine <=> L-Cystathionine + Acetate (R03217, EC 2.5.1.48). Catalysed by cystathionine gamma-synthase: NI36_01705.
  O-Succinyl-L-homoserine => 2-Oxobutanoate. O-Succinyl-L-homoserine + H2O <=> 2-Oxobutanoate + Succinate + Ammonia (R00999, EC 2.5.1.48). Catalysed by cystathionine gamma-synthase: NI36_01705.
  2-Oxobutanoate <=> (S)-2-Aminobutanoate. (S)-2-Aminobutanoate + 2-Oxoglutarate <=> 2-Oxobutanoate + L-Glutamate (R10991, EC 2.6.1.42). Catalysed by branched-chain amino acid aminotransferase: NI36_02755.
  O-Succinyl-L-homoserine => L-Homocysteine. O-Succinyl-L-homoserine + Hydrogen sulfide <=> L-Homocysteine + Succinate (R01288, EC 2.5.1.48). Catalysed by cystathionine gamma-synthase: NI36_01705.
  L-Cysteine <=> Pyruvate. L-Cysteine + H2O <=> Hydrogen sulfide + Pyruvate + Ammonia (R00782, EC 4.4.1.1, 4.4.1.13). Catalysed by cysteine-S-conjugate beta-lyase: NI36_01700; cystathionine gamma-lyase / homocysteine desulfhydrase: NI36_02155.
  Mercaptopyruvate => 3-Mercaptolactate. 3-Mercaptolactate + NAD+ <=> Mercaptopyruvate + NADH + H+ (R03104, EC 1.1.1.27). Catalysed by L-lactate dehydrogenase: NI36_01095, NI36_13040.
  L-Cystine => Thiocysteine. L-Cystine + H2O <=> Pyruvate + Ammonia + Thiocysteine (R02408, EC 4.4.1.1, 4.4.1.13). Catalysed by cysteine-S-conjugate beta-lyase: NI36_01700; cystathionine gamma-lyase / homocysteine desulfhydrase: NI36_02155.
  L-Serine => Dehydroalanine. L-Serine <=> Dehydroalanine + H2O (R00590, EC 4.3.1.17). Catalysed by L-serine dehydratase: NI36_12650, NI36_12655.
  3-Phosphonooxypyruvate <=> 3-Phospho-D-glycerate. 3-Phospho-D-glycerate + NAD+ <=> 3-Phosphonooxypyruvate + NADH + H+ (R01513, EC 1.1.1.95). Catalysed by D-3-phosphoglycerate dehydrogenase / 2-oxoglutarate reductase: NI36_09220.
  O-Phospho-L-serine => L-Cysteine. O-Phospho-L-serine + Hydrogen sulfide <=> L-Cysteine + Orthophosphate (R07274, EC 2.5.1.47). Catalysed by cysteine synthase: NI36_02460.
  L-Methionine S-oxide => L-Methionine. L-Methionine + Thioredoxin disulfide + H2O <=> L-Methionine S-oxide + Thioredoxin (R02025, EC 1.8.4.14). Catalysed by L-methionine (R)-S-oxide reductase: NI36_09190.

[Modules complete in this genome]
  Cysteine biosynthesis, serine => cysteine (M00021)
  Methionine biosynthesis, aspartate => homoserine => methionine (M00017)
